Histidine metabolism - Klebsiella pneumoniae subsp. pneumoniae MGH 78578 (serotype K52)
KEGG pathway kpn00340
Organism: Klebsiella pneumoniae subsp. pneumoniae MGH 78578 (serotype K52) (Prokaryotes > Bacteria > Enterobacteria > Klebsiella)
The steps and any description are KEGG's general ones. This genome's genes are matched to them by orthology.
Class: Metabolism > Amino acid metabolism

Histidine biosynthesis, PRPP => histidine (module M00026, complete in this genome)
1) 5-Phospho-alpha-D-ribose 1-diphosphate <=> 1-(5-Phospho-D-ribosyl)-ATP. 1-(5-Phospho-D-ribosyl)-ATP + Diphosphate <=> ATP + 5-Phospho-alpha-D-ribose 1-diphosphate (R01071, EC 2.4.2.17). Catalysed by ATP phosphoribosyltransferase: hisG (KPN_02475).
2) 1-(5-Phospho-D-ribosyl)-ATP => Phosphoribosyl-AMP. 1-(5-Phospho-D-ribosyl)-ATP + H2O <=> Phosphoribosyl-AMP + Diphosphate (R04035, EC 3.6.1.31). Catalysed by phosphoribosyl-AMP cyclohydrolase / phosphoribosyl-ATP pyrophosphohydrolase: hisI (KPN_02482).
3) Phosphoribosyl-AMP => 5-(5-Phospho-D-ribosylaminoformimino)-1-(5-phosphoribosyl)-imidazole-4-carboxamide. Phosphoribosyl-AMP + H2O <=> 5-(5-Phospho-D-ribosylaminoformimino)-1-(5-phosphoribosyl)-imidazole-4-carboxamide (R04037, EC 3.5.4.19). Catalysed by phosphoribosyl-AMP cyclohydrolase / phosphoribosyl-ATP pyrophosphohydrolase: hisI.
4) 5-(5-Phospho-D-ribosylaminoformimino)-1-(5-phosphoribosyl)-imidazole-4-carboxamide <=> N-(5'-Phospho-D-1'-ribulosylformimino)-5-amino-1-(5''-phospho-D-ribosyl)-4-imidazolecarboxamide (R04640, EC 5.3.1.16). Catalysed by phosphoribosylformimino-5-aminoimidazole carboxamide ribotide isomerase: hisA (KPN_02480).
5) N-(5'-Phospho-D-1'-ribulosylformimino)-5-amino-1-(5''-phospho-D-ribosyl)-4-imidazolecarboxamide => D-erythro-1-(Imidazol-4-yl)glycerol 3-phosphate. N-(5'-Phospho-D-1'-ribulosylformimino)-5-amino-1-(5''-phospho-D-ribosyl)-4-imidazolecarboxamide + L-Glutamine <=> D-erythro-1-(Imidazol-4-yl)glycerol 3-phosphate + 1-(5'-Phosphoribosyl)-5-amino-4-imidazolecarboxamide + L-Glutamate (R04558, EC 4.3.2.10). Catalysed by imidazole glycerol-phosphate synthase subunit HisF: hisF (KPN_02481); imidazole glycerol-phosphate synthase subunit HisH: hisH (KPN_02479).
6) D-erythro-1-(Imidazol-4-yl)glycerol 3-phosphate => 3-(Imidazol-4-yl)-2-oxopropyl phosphate. D-erythro-1-(Imidazol-4-yl)glycerol 3-phosphate <=> 3-(Imidazol-4-yl)-2-oxopropyl phosphate + H2O (R03457, EC 4.2.1.19). Catalysed by imidazoleglycerol-phosphate dehydratase / histidinol-phosphatase: hisB (KPN_02478).
7) 3-(Imidazol-4-yl)-2-oxopropyl phosphate <=> L-Histidinol phosphate. L-Histidinol phosphate + 2-Oxoglutarate <=> 3-(Imidazol-4-yl)-2-oxopropyl phosphate + L-Glutamate (R03243, EC 2.6.1.9). Catalysed by histidinol-phosphate aminotransferase: hisC (KPN_02477).
8) L-Histidinol phosphate => L-Histidinol. L-Histidinol phosphate + H2O <=> L-Histidinol + Orthophosphate (R03013, EC 3.1.3.15). Catalysed by imidazoleglycerol-phosphate dehydratase / histidinol-phosphatase: hisB.
9) L-Histidinol => L-Histidinal. L-Histidinol + NAD+ <=> L-Histidinal + NADH + H+ (R03012, EC 1.1.1.23). Catalysed by histidinol dehydrogenase: hisD (KPN_02476).
10) L-Histidinal => L-Histidine. L-Histidinal + H2O + NAD+ <=> L-Histidine + NADH + H+ (R01163, EC 1.1.1.23). Catalysed by histidinol dehydrogenase: hisD.

Histidine degradation, histidine => N-formiminoglutamate => glutamate (module M00045, complete in this genome)
1) L-Histidine => Urocanate. L-Histidine <=> Urocanate + Ammonia (R01168, EC 4.3.1.3). Catalysed by histidine ammonia-lyase: hutH (KPN_00796).
2) Urocanate => 4-Imidazolone-5-propanoate. 4-Imidazolone-5-propanoate <=> Urocanate + H2O (R02914, EC 4.2.1.49). Catalysed by urocanate hydratase: KPN_00795.
3) 4-Imidazolone-5-propanoate => N-Formimino-L-glutamate. 4-Imidazolone-5-propanoate + H2O <=> N-Formimino-L-glutamate (R02288, EC 3.5.2.7). Catalysed by imidazolonepropionase: hutI (KPN_00792).
4) N-Formimino-L-glutamate => N-Formyl-L-glutamate. Reaction R02286. No gene is listed for this step.
5) N-Formyl-L-glutamate => L-Glutamate. Reaction R00525. No gene is listed for this step.
* Alternative to steps 4-5: N-Formimino-L-glutamate => L-Glutamate. N-Formimino-L-glutamate + H2O <=> L-Glutamate + Formamide (R02285, EC 3.5.3.8). Catalysed by formiminoglutamase: hutG (KPN_00793).

Further reactions
* L-Glutamate + L-Cysteine => gamma-L-Glutamyl-L-cysteine. ATP + L-Glutamate + L-Cysteine <=> ADP + Orthophosphate + gamma-L-Glutamyl-L-cysteine (R00894, EC 6.3.2.2). Catalysed by glutamate---cysteine ligase: gshA (KPN_03019).

Modules complete in this genome
* Histidine biosynthesis, PRPP => histidine (M00026)
* Histidine degradation, histidine => N-formiminoglutamate => glutamate (M00045)
